One subsystem of Achromobacter xylosoxidans GCA_025426095.1 (cristalzucsd/Achromobacter_xylosoxidans), a genome-scale metabolic model of Achromobacter xylosoxidans: 18 reactions and 21 genes.
The model file names no subsystems; reactions are grouped by the subsystem or pathway that their identifiers have in BiGG, VMH, KEGG or MetaCyc, so a group may be only a fragment of its pathway.

1. Homoserine O-succinyltransferase, EC 2.3.1.46
   L-Homoserine + Succinyl-CoA → O-Succinyl-L-homoserine + CoA  (cytoplasm)

2. O-succinylhomoserine lyase (L-cysteine), EC 2.5.1.48
   L-Cysteine + O-Succinyl-L-homoserine → H+ + L-Cystathionine + Succinate  (cytoplasm)
   Genes: G_UXL03215__46__1

3. Cystathionine b-lyase, EC 4.4.1.8
   L-Cystathionine + H2O → Ammonium + Pyruvate + L-Homocysteine  (cytoplasm)
   Genes: G_UXL05321__46__1 or G_UXL02368__46__1 or G_UXL08036__46__1 or G_UXL05115__46__1

4. Methionine synthase, EC 2.1.1.13
   5-Methyltetrahydrofolate + L-Homocysteine → H+ + L-Methionine + 5,6,7,8-Tetrahydrofolate  (cytoplasm)
   Genes: G_UXL05686__46__1 or G_UXL02750__46__1 or G_UXL06924__46__1 or G_UXL04182__46__1

5. Methionine adenosyltransferase, EC 2.5.1.6
   L-Methionine + ATP + H2O → Phosphate + S-Adenosyl-L-methionine + Diphosphate  (cytoplasm)
   Genes: G_UXL04954__46__1

6. Homocysteine S-methyltransferase, EC 2.1.1.10
   S-Adenosyl-L-methionine + L-Homocysteine → H+ + L-Methionine + S-Adenosyl-L-homocysteine  (cytoplasm)
   Genes: G_UXL07531__46__1

7. S-adenosylhomocysteine nucleosidase, EC 3.2.2.9
   S-Adenosyl-L-homocysteine + H2O → S-Ribosyl-L-homocysteine + Adenine  (cytoplasm)

8. S-ribosylhomocysteine cleavage enzyme, EC 4.4.1.21
   S-Ribosyl-L-homocysteine → 4,5-dihydroxy-2,3-pentanedione + L-Homocysteine  (cytoplasm)

9. Autoinducer-2 kinase
   4,5-dihydroxy-2,3-pentanedione + ATP → H+ + ADP + (4S)-4-hydroxy-5-phosphonooxypentane-2,3-dione  (cytoplasm)
   Genes: G_UXL05723__46__1

10. Phospho-AI-2 isomerase
   (4S)-4-hydroxy-5-phosphonooxypentane-2,3-dione → 3-hydroxy-5-phosphonooxypentane-2,4-dione  (cytoplasm)

11. 3-hydroxy-2,4-pentadione 5-phosphate thiolase
   3-hydroxy-5-phosphonooxypentane-2,4-dione + CoA → Dihydroxyacetone phosphate + Acetyl-CoA  (cytoplasm)

12. L-amino acid N-acyltransferase
   Acetyl-CoA + L-Methionine ⇌ H+ + N-Acetylmethionine + CoA  (cytoplasm)
   Genes: G_UXL06368__46__1

13. 4,5-dihydroxy-2,3-pentanedione cyclization (spontaneous)
   4,5-dihydroxy-2,3-pentanedione → (2R,4S)-2-methyl-2,4-dihydroxydihydrofuran-3-one  (cytoplasm)
   Genes: none (spontaneous)

14. (2R,4S)-2-methyl-2,3,3,4-tetrahydroxytetrahydrofuran synthesis (spontaneous)
   (2R,4S)-2-methyl-2,4-dihydroxydihydrofuran-3-one + H2O → (2R,4S)-2-methyl-2,3,3,4-tetrahydroxytetrahydrofuran  (cytoplasm)
   Genes: none (spontaneous)

15. Methionine oxidation 2 (spontaneous)
   L-Methionine + Hydrogen peroxide → H2O + L-methionine-R-sulfoxide  (cytoplasm)
   Genes: G_UXL07828__46__1 or G_UXL05681__46__1

16. L-methionine-R-sulfoxide reductase, EC 1.8.4.14
   Reduced thioredoxin + L-methionine-R-sulfoxide → L-Methionine + Oxidized thioredoxin + H2O  (cytoplasm)
   Genes: G_UXL05999__46__1 or G_UXL07105__46__1 or G_UXL07444__46__1 or (G_UXL05999__46__1 and G_UXL07105__46__1) or G_UXL07821__46__1 or G_UXL02346__46__1

17. Methionine oxidation (spontaneous)
   L-Methionine + Hydrogen peroxide → H2O + L-Methionine Sulfoxide  (cytoplasm)
   Genes: G_UXL07789__46__1

18. L-methionine-S-oxide reductase, EC 1.8.4.14, 1.8.4.13
   Reduced thioredoxin + L-Methionine Sulfoxide → L-Methionine + Oxidized thioredoxin + H2O  (cytoplasm)
   Genes: G_UXL05999__46__1 or G_UXL07105__46__1 or G_UXL07444__46__1 or (G_UXL05999__46__1 and G_UXL07105__46__1) or G_UXL07821__46__1 or G_UXL02346__46__1

Genes: G_UXL04954__46__1, G_UXL05321__46__1, G_UXL02368__46__1, G_UXL08036__46__1, G_UXL05115__46__1, G_UXL05686__46__1, G_UXL02750__46__1, G_UXL06924__46__1, G_UXL04182__46__1, G_UXL05999__46__1, G_UXL07105__46__1, G_UXL07444__46__1, G_UXL07821__46__1, G_UXL02346__46__1, G_UXL07828__46__1, G_UXL05681__46__1, G_UXL05723__46__1, G_UXL06368__46__1, G_UXL03215__46__1, G_UXL07789__46__1, G_UXL07531__46__1

Subsystem: Methionine Metabolism